A KEGG organism pathway
Organism: Streptomyces globisporus (Prokaryotes > Bacteria > Actinomycetota > Streptomyces)
Derived from the reference map by orthology, which does not show that the pathway is active here.

Reaction sequence 1:
1) Nitrate => Nitrite. Nitrite + Acceptor + H2O <=> Nitrate + Reduced acceptor (R00798, EC 1.7.99.-). Catalysed by assimilatory nitrate reductase catalytic subunit: WQO_14080.
2) Nitrite => Ammonia. Ammonia + 3 NAD+ + 2 H2O <=> Nitrite + 3 NADH + 3 H+ (R00787, EC 1.7.1.15). Catalysed by nitrite reductase (NADH) large subunit: WQO_10165; nitrite reductase (NADH) small subunit: WQO_10170.

This pathway is Nitrogen cycle - Streptomyces globisporus.
KEGG pathway sgb01310
Class: Pathway map

This map is essentially the same as map00910 Nitrogen metabolism, but an emphasis here is how chemical compounds are transformed as a biogeochemical cycle and how different microorganisms are involved in specific transformation processes represented by KEGG module M numbers. They include: nitrogen fixation of converting atmospheric nitrogen to ammonia by diazotrophs, such as Rhizobium and Klebsiella, nitrification or oxidation of ammonia to nitrite and nitrate by denitrifying bacteria, such as Nitrosospira, denitrification or reduction of nitrate ultimately to molecular nitrogen by denitrifying bacteria, such as Pseudomonas, dissimilatory nitrate reduction from nitrate to ammonia by many bacteria including Enterobacteria, and annamox or anaerobic ammonium oxidation for conversion of nitrite and ammonium ion directly to molecular nitrogen by certain Planctomycetota. In the nitrogen cycle, eukaryotes are involved only in the energy-consuming assimilatory nitrate reduction. More details of organism groups responsible for each transformation step can be viewed from Taxonomy mapping.
